# Acarbose and validamycin biosynthesis - Escherichia coli O83:H1 NRG 857C (AIEC)
KEGG pathway eln00525
Organism: Escherichia coli O83:H1 NRG 857C (AIEC) (Prokaryotes > Bacteria > Enterobacteria > Escherichia)
Projected from a reference pathway through KEGG orthologs, so not all of it need apply to this organism.
Class: Metabolism > Biosynthesis of other secondary metabolites

[Reactions]
* D-Glucose 1-phosphate => dTDP-glucose. dTTP + D-Glucose 1-phosphate <=> Diphosphate + dTDP-glucose (R02328, EC 2.7.7.24). Catalysed by glucose-1-phosphate thymidylyltransferase: NRG857_18820.
* dTDP-glucose => dTDP-4-oxo-6-deoxy-D-glucose. dTDP-glucose <=> dTDP-4-oxo-6-deoxy-D-glucose + H2O (R06513, EC 4.2.1.46). Catalysed by dTDP-glucose 4,6-dehydratase: NRG857_18815.
